A KEGG organism pathway
Organism: Bombus affinis (rusty patched bumble bee) (Eukaryotes > Animals > Insects > Hymenoptera)
Derived from the reference map by orthology, which does not show that the pathway is active here.

Reaction sequence 1
1) beta-D-Glucose 6-phosphate => D-Glucono-1,5-lactone 6-phosphate. beta-D-Glucose 6-phosphate + NADP+ <=> D-Glucono-1,5-lactone 6-phosphate + NADPH + H+ (R02736, EC 1.1.1.363, 1.1.1.49). Catalysed by glucose-6-phosphate 1-dehydrogenase: Zw (126918440). Alternatively: beta-D-Glucose 6-phosphate + NAD+ <=> D-Glucono-1,5-lactone 6-phosphate + NADH + H+ (R10907, EC 1.1.1.363). Catalysed by glucose-6-phosphate 1-dehydrogenase: Zw.
2) D-Glucono-1,5-lactone 6-phosphate => 6-Phospho-D-gluconate. D-Glucono-1,5-lactone 6-phosphate + H2O <=> 6-Phospho-D-gluconate (R02035, EC 3.1.1.31). Catalysed by 6-phosphogluconolactonase: Pgls (126916889).
3) 6-Phospho-D-gluconate => D-Ribulose 5-phosphate. 6-Phospho-D-gluconate + NADP+ <=> D-Ribulose 5-phosphate + CO2 + NADPH + H+ (R01528, EC 1.1.1.44). Catalysed by 6-phosphogluconate dehydrogenase: Pgd (126920916). Alternatively: 6-Phospho-D-gluconate + NAD+ <=> D-Ribulose 5-phosphate + CO2 + NADH + H+ (R10221, EC 1.1.1.343). Catalysed by 6-phosphogluconate dehydrogenase: Pgd.
4) D-Ribulose 5-phosphate <=> D-Xylulose 5-phosphate (R01529, EC 5.1.3.1). Catalysed by ribulose-phosphate 3-epimerase: Rpe (126917085).
5) From the product of step 3: D-Ribulose 5-phosphate <=> D-Ribose 5-phosphate. D-Ribose 5-phosphate <=> D-Ribulose 5-phosphate (R01056, EC 5.3.1.6). Catalysed by ribose 5-phosphate isomerase A: Rpi (126924467).
6) D-Ribose 5-phosphate + D-Xylulose 5-phosphate <=> Sedoheptulose 7-phosphate + D-Glyceraldehyde 3-phosphate. Sedoheptulose 7-phosphate + D-Glyceraldehyde 3-phosphate <=> D-Ribose 5-phosphate + D-Xylulose 5-phosphate (R01641, EC 2.2.1.1). Catalysed by transketolase: 126918747.
7) Sedoheptulose 7-phosphate + D-Glyceraldehyde 3-phosphate <=> D-Erythrose 4-phosphate + D-Fructose 6-phosphate (R08575, EC 2.2.1.2). Catalysed by transaldolase: Taldo (126915604).
8) D-Erythrose 4-phosphate + D-Xylulose 5-phosphate <=> D-Fructose 6-phosphate + D-Glyceraldehyde 3-phosphate. D-Fructose 6-phosphate + D-Glyceraldehyde 3-phosphate <=> D-Erythrose 4-phosphate + D-Xylulose 5-phosphate (R01067, EC 2.2.1.1). Catalysed by transketolase: 126918747.
9) D-Fructose 6-phosphate <=> alpha-D-Glucose 6-phosphate. alpha-D-Glucose 6-phosphate <=> D-Fructose 6-phosphate (R13199, EC 5.3.1.9). Catalysed by glucose-6-phosphate isomerase: Pgi (126915613).
10) alpha-D-Glucose 6-phosphate <=> beta-D-Glucose 6-phosphate (R02739, EC 5.3.1.9). Catalysed by glucose-6-phosphate isomerase: Pgi.

Reaction sequence 2
1) alpha-D-Glucose => alpha-D-Glucose 6-phosphate. ATP + alpha-D-Glucose <=> ADP + alpha-D-Glucose 6-phosphate (R01786, EC 2.7.1.1). Catalysed by hexokinase: 126914055, Hex-A (126924451). Alternatively: alpha-D-Glucose + ADP <=> alpha-D-Glucose 6-phosphate + AMP (R09085, EC 2.7.1.147). Catalysed by ADP-dependent glucokinase: 126917631.
2) alpha-D-Glucose 6-phosphate <=> D-Fructose 6-phosphate. Reaction R13199 (Pgi), as in step 9 of reaction sequence 1.
3) D-Fructose 6-phosphate => D-Fructose 1,6-bisphosphate. ATP + D-Fructose 6-phosphate <=> ADP + D-Fructose 1,6-bisphosphate (R00756, EC 2.7.1.11). Catalysed by 6-phosphofructokinase 1: Pfk (126928764).
4) D-Fructose 1,6-bisphosphate <=> Glycerone phosphate + D-Glyceraldehyde 3-phosphate (R01068, EC 4.1.2.13). Catalysed by fructose-bisphosphate aldolase, class I: Ald1 (126915387), 126915389.
5) Glycerone phosphate <=> D-Glyceraldehyde 3-phosphate. D-Glyceraldehyde 3-phosphate <=> Glycerone phosphate (R01015, EC 5.3.1.1). Catalysed by triosephosphate isomerase (TIM): Tpi (126921113).
6) D-Glyceraldehyde 3-phosphate <=> 3-Phospho-D-glyceroyl phosphate. D-Glyceraldehyde 3-phosphate + Orthophosphate + NAD+ <=> 3-Phospho-D-glyceroyl phosphate + NADH + H+ (R01061, EC 1.2.1.12). Catalysed by glyceraldehyde 3-phosphate dehydrogenase (phosphorylating): 126923186, 126923191.
7) 3-Phospho-D-glyceroyl phosphate <=> 3-Phospho-D-glycerate. ATP + 3-Phospho-D-glycerate <=> ADP + 3-Phospho-D-glyceroyl phosphate (R01512, EC 2.7.2.3). Catalysed by phosphoglycerate kinase: Pgk (126921000).
8) 3-Phospho-D-glycerate <=> 2-Phospho-D-glycerate. 2-Phospho-D-glycerate <=> 3-Phospho-D-glycerate (R01518, EC 5.4.2.11). Catalysed by 2,3-bisphosphoglycerate-dependent phosphoglycerate mutase: Pglym78 (126923903).
9) 2-Phospho-D-glycerate <=> Phosphoenolpyruvate. 2-Phospho-D-glycerate <=> Phosphoenolpyruvate + H2O (R00658, EC 4.2.1.11). Catalysed by enolase 1/2/3: 126920692, Eno (126922836).
10) Phosphoenolpyruvate => Pyruvate. ATP + Pyruvate <=> ADP + Phosphoenolpyruvate (R00200, EC 2.7.1.40). Catalysed by pyruvate kinase: 126914209, 126914212.

Reaction sequence 3
1) Acetyl-CoA + Oxaloacetate <=> Citrate. Citrate + CoA <=> Acetyl-CoA + H2O + Oxaloacetate (R00351, EC 2.3.3.1). Catalysed by citrate synthase: 126915380, 126920917, 126920918.
2) Citrate => Isocitrate. Citrate <=> cis-Aconitate + H2O (R01325, EC 4.2.1.3). Catalysed by aconitate hydratase: 126923065, 126923877. Then: Isocitrate <=> cis-Aconitate + H2O (R01900, EC 4.2.1.3). Catalysed by aconitate hydratase: 126923065, 126923877. Alternatively: Citrate <=> Isocitrate (R01324, EC 4.2.1.3). Catalysed by aconitate hydratase: 126923065, 126923877.
3) Isocitrate => 2-Oxoglutarate. Isocitrate + NADP+ <=> Oxalosuccinate + NADPH + H+ (R01899, EC 1.1.1.42). Catalysed by isocitrate dehydrogenase: Idh (126918051). Then: Oxalosuccinate <=> 2-Oxoglutarate + CO2 (R00268, EC 1.1.1.42). Catalysed by isocitrate dehydrogenase: Idh. Alternatively: Isocitrate + NADP+ <=> 2-Oxoglutarate + CO2 + NADPH + H+ (R00267, EC 1.1.1.42). Catalysed by isocitrate dehydrogenase: Idh. Alternatively: Isocitrate + NAD+ <=> 2-Oxoglutarate + CO2 + NADH + H+ (R00709, EC 1.1.1.41). Catalysed by isocitrate dehydrogenase (NAD+): Idh3a (126915416), Idh3b (126919761), Idh3g (126921403).
4) 2-Oxoglutarate + Enzyme N6-(lipoyl)lysine => [Dihydrolipoyllysine-residue succinyltransferase] S-succinyldihydrolipoyllysine. 2-Oxoglutarate + Thiamin diphosphate <=> 3-Carboxy-1-hydroxypropyl-ThPP + CO2 (R00621, EC 1.2.4.2). Catalysed by 2-oxoglutarate dehydrogenase E1 component: 126919926, Nc73EF (126923399). Then: 3-Carboxy-1-hydroxypropyl-ThPP + Enzyme N6-(lipoyl)lysine <=> [Dihydrolipoyllysine-residue succinyltransferase] S-succinyldihydrolipoyllysine + Thiamin diphosphate (R03316, EC 1.2.4.2). Catalysed by 2-oxoglutarate dehydrogenase E1 component: 126919926, Nc73EF. Alternatively: 2-Oxoglutarate + Enzyme N6-(lipoyl)lysine <=> [Dihydrolipoyllysine-residue succinyltransferase] S-succinyldihydrolipoyllysine + CO2 (R01700, EC 1.2.4.2). Catalysed by 2-oxoglutarate dehydrogenase E1 component: 126919926, Nc73EF.
5) [Dihydrolipoyllysine-residue succinyltransferase] S-succinyldihydrolipoyllysine => Succinyl-CoA + Enzyme N6-(dihydrolipoyl)lysine. Succinyl-CoA + Enzyme N6-(dihydrolipoyl)lysine <=> CoA + [Dihydrolipoyllysine-residue succinyltransferase] S-succinyldihydrolipoyllysine (R02570, EC 2.3.1.61). Catalysed by 2-oxoglutarate dehydrogenase E2 component (dihydrolipoamide succinyltransferase): 126922240.
6) Enzyme N6-(dihydrolipoyl)lysine => Enzyme N6-(lipoyl)lysine. Enzyme N6-(dihydrolipoyl)lysine + NAD+ <=> Enzyme N6-(lipoyl)lysine + NADH + H+ (R07618, EC 1.8.1.4). Catalysed by dihydrolipoyl dehydrogenase: 126921133.
7) Succinyl-CoA <=> Succinate. GTP + Succinate + CoA <=> GDP + Orthophosphate + Succinyl-CoA (R00432, EC 6.2.1.4). Catalysed by succinyl-CoA synthetase alpha subunit: Scsalpha1 (126914718); succinyl-CoA synthetase beta subunit: ScsbetaG (126923598), 126923816, ScsbetaA (126923818). Alternatively: ITP + Succinate + CoA <=> IDP + Orthophosphate + Succinyl-CoA (R00727, EC 6.2.1.4). Catalysed by succinyl-CoA synthetase alpha subunit: Scsalpha1; succinyl-CoA synthetase beta subunit: ScsbetaG, 126923816, ScsbetaA.
8) Succinate <=> Fumarate. Quinone + Succinate <=> Hydroquinone + Fumarate (R02164, EC 1.3.5.1). Catalysed by succinate dehydrogenase (ubiquinone) flavoprotein subunit: SdhA (126916143), 126916150; succinate dehydrogenase (ubiquinone) iron-sulfur subunit: SdhB (126916503), 126916920; succinate dehydrogenase (ubiquinone) cytochrome b560 subunit: 126923402; succinate dehydrogenase (ubiquinone) membrane anchor subunit: SdhD (126921395).
9) Fumarate <=> (S)-Malate. (S)-Malate <=> Fumarate + H2O (R01082, EC 4.2.1.2). Catalysed by fumarate hydratase, class II: 126925025.
10) (S)-Malate <=> Oxaloacetate. (S)-Malate + NAD+ <=> Oxaloacetate + NADH + H+ (R00342, EC 1.1.1.37). Catalysed by malate dehydrogenase: Mdh1 (126914069), 126924905; malate dehydrogenase: 126919422, 126922751, Mdh2 (126925054).

Reaction sequence 4
1) Propanoyl-CoA => Propenoyl-CoA. Electron-transferring flavoprotein + Propanoyl-CoA <=> Reduced electron-transferring flavoprotein + Propenoyl-CoA (R04432, EC 1.3.8.1). Catalysed by butyryl-CoA dehydrogenase: Arc42 (126918613). Alternatively: Propanoyl-CoA + Oxygen <=> Propenoyl-CoA + Hydrogen peroxide (R12356, EC 1.3.3.6). Catalysed by acyl-CoA oxidase: 126920149, 126923801, 126923802, 126923803, 126924496.
2) Propenoyl-CoA => 3-Hydroxypropionyl-CoA. 3-Hydroxypropionyl-CoA <=> Propenoyl-CoA + H2O (R03045, EC 4.2.1.17). Catalysed by enoyl-CoA hydratase: Echs1 (126925697).
3) 3-Hydroxypropionyl-CoA => 3-Hydroxypropanoate. 3-Hydroxypropanoate + CoA <=> 3-Hydroxypropionyl-CoA + H2O (R03158, EC 3.1.2.4). Catalysed by 3-hydroxyisobutyryl-CoA hydrolase: Hibch (126924024).
4) 3-Hydroxypropanoate => 3-Oxopropanoate. 3-Hydroxypropanoate + NAD+ <=> 3-Oxopropanoate + NADH + H+ (R01608, EC 1.1.1.59). Catalysed by 3-hydroxyisobutyrate/3-hydroxypropionate dehydrogenase: 126919437.
5) 3-Oxopropanoate => Acetyl-CoA. 3-Oxopropanoate + CoA + NAD+ <=> Acetyl-CoA + CO2 + NADH + H+ (R00705, EC 1.2.1.18, 1.2.1.27). Catalysed by malonate-semialdehyde dehydrogenase (acetylating) / methylmalonate-semialdehyde dehydrogenase: 126922821. Alternatively: 3-Oxopropanoate + CoA + NADP+ <=> Acetyl-CoA + CO2 + NADPH + H+ (R00706, EC 1.2.1.18). Catalysed by malonate-semialdehyde dehydrogenase (acetylating) / methylmalonate-semialdehyde dehydrogenase: 126922821.

Reaction sequence 5
1) Glycine + Lipoylprotein <=> [Protein]-S8-aminomethyldihydrolipoyllysine + CO2 (R03425, EC 1.4.4.2). Catalysed by glycine cleavage system P protein (glycine dehydrogenase): 126925476.
2) [Protein]-S8-aminomethyldihydrolipoyllysine + Tetrahydrofolate <=> Dihydrolipoylprotein + 5,10-Methylenetetrahydrofolate + Ammonia (R04125, EC 2.1.2.10). Catalysed by glycine cleavage system T protein (aminomethyltransferase): 126923192.
3) Dihydrolipoylprotein => Lipoylprotein. Dihydrolipoylprotein + NAD+ <=> Lipoylprotein + NADH + H+ (R03815, EC 1.8.1.4). Catalysed by dihydrolipoyl dehydrogenase: 126921133.
4) From the substrate of step 2: Glycine + Tetrahydrofolate => Ammonia + 5,10-Methylenetetrahydrofolate. Glycine + Tetrahydrofolate + NAD+ <=> 5,10-Methylenetetrahydrofolate + Ammonia + CO2 + NADH + H+ (R01221, EC 1.4.1.27). Catalysed by glycine cleavage system P protein (glycine dehydrogenase): 126925476; dihydrolipoyl dehydrogenase: 126921133; glycine cleavage system T protein (aminomethyltransferase): 126923192; glycine cleavage system H protein: ppl (126921476).

Reaction sequence 6
1) 3-Phospho-D-glycerate => 3-Phosphonooxypyruvate. 3-Phospho-D-glycerate + NAD+ <=> 3-Phosphonooxypyruvate + NADH + H+ (R01513, EC 1.1.1.95). Catalysed by D-3-phosphoglycerate dehydrogenase / 2-oxoglutarate reductase: 126925239.
2) 3-Phosphonooxypyruvate => O-Phospho-L-serine. O-Phospho-L-serine + 2-Oxoglutarate <=> 3-Phosphonooxypyruvate + L-Glutamate (R04173, EC 2.6.1.52). Catalysed by phosphoserine aminotransferase: 126914712.
3) O-Phospho-L-serine => L-Serine. O-Phospho-L-serine + H2O <=> L-Serine + Orthophosphate (R00582, EC 3.1.3.3). Catalysed by phosphoserine phosphatase: aay (126921459).

Reaction sequence 7 (genes listed for only part of it)
1) CO2 + D-Ribulose 1,5-bisphosphate => 3-Phospho-D-glycerate. Reaction R00024. No gene is listed for this step.
2) 3-Phospho-D-glycerate <=> 3-Phospho-D-glyceroyl phosphate. Reaction R01512 (Pgk), as in step 7 of reaction sequence 2.
3) 3-Phospho-D-glyceroyl phosphate <=> D-Glyceraldehyde 3-phosphate. Reaction R01061 (126923186, 126923191), as in step 6 of reaction sequence 2.
4) D-Glyceraldehyde 3-phosphate <=> Glycerone phosphate. Reaction R01015 (Tpi), as in step 5 of reaction sequence 2.
5) D-Glyceraldehyde 3-phosphate + Glycerone phosphate <=> D-Fructose 1,6-bisphosphate. Reaction R01068 (Ald1, 126915389), as in step 4 of reaction sequence 2.
6) D-Fructose 1,6-bisphosphate => D-Fructose 6-phosphate. D-Fructose 1,6-bisphosphate + H2O <=> D-Fructose 6-phosphate + Orthophosphate (R00762, EC 3.1.3.11). Catalysed by fructose-1,6-bisphosphatase I: fbp (126926000).
7) D-Fructose 6-phosphate + D-Glyceraldehyde 3-phosphate <=> D-Erythrose 4-phosphate + D-Xylulose 5-phosphate. Reaction R01067 (126918747), as in step 8 of reaction sequence 1.
8) D-Erythrose 4-phosphate + Glycerone phosphate => Sedoheptulose 1,7-bisphosphate. Sedoheptulose 1,7-bisphosphate <=> Glycerone phosphate + D-Erythrose 4-phosphate (R01829, EC 4.1.2.13). Catalysed by fructose-bisphosphate aldolase, class I: Ald1, 126915389.
9) From the product of step 7: D-Erythrose 4-phosphate + D-Fructose 6-phosphate <=> Sedoheptulose 7-phosphate + D-Glyceraldehyde 3-phosphate. Reaction R08575 (Taldo), as in step 7 of reaction sequence 1.
10) From the product of step 8: Sedoheptulose 1,7-bisphosphate => Sedoheptulose 7-phosphate. Reaction R01845. No gene is listed for this step.
11) Sedoheptulose 7-phosphate + D-Glyceraldehyde 3-phosphate <=> D-Ribose 5-phosphate + D-Xylulose 5-phosphate. Reaction R01641 (126918747), as in step 6 of reaction sequence 1.
12) D-Ribose 5-phosphate <=> D-Ribulose 5-phosphate. Reaction R01056 (Rpi), as in step 5 of reaction sequence 1.
13) From the product of step 11: D-Xylulose 5-phosphate <=> D-Ribulose 5-phosphate. Reaction R01529 (Rpe), as in step 4 of reaction sequence 1.
14) D-Ribulose 5-phosphate => D-Ribulose 1,5-bisphosphate. Reaction R01523. No gene is listed for this step.

Reaction sequence 8 (genes listed for only part of it)
1) D-Ribulose 1,5-bisphosphate => 2-Phosphoglycolate + 3-Phospho-D-glycerate. Reaction R03140. No gene is listed for this step.
2) 2-Phosphoglycolate => Glycolate. 2-Phosphoglycolate + H2O <=> Glycolate + Orthophosphate (R01334, EC 3.1.3.18). Catalysed by phosphoglycolate phosphatase: 126915782.
3) Glycolate + Oxygen <=> Glyoxylate + Hydrogen peroxide (R00475, EC 1.1.3.15). Catalysed by (S)-2-hydroxy-acid oxidase: Hao (126921626).
4) Hydrogen peroxide => Oxygen. 2 Hydrogen peroxide <=> Oxygen + 2 H2O (R00009, EC 1.11.1.6). Catalysed by catalase: Cat (126915341).
5) From the product of step 3: Glyoxylate + L-Glutamate => 2-Oxoglutarate + Glycine. Glycine + 2-Oxoglutarate <=> Glyoxylate + L-Glutamate (R00372, EC 2.6.1.44). Catalysed by alanine-glyoxylate transaminase / (R)-3-amino-2-methylpropionate-pyruvate transaminase: 126917054; alanine-glyoxylate transaminase / serine-glyoxylate transaminase / serine-pyruvate transaminase: Agxt (126914651).
- Alternative to step 5: Glyoxylate => Glycine. L-Alanine + Glyoxylate <=> Pyruvate + Glycine (R00369, EC 2.6.1.44). Catalysed by alanine-glyoxylate transaminase / (R)-3-amino-2-methylpropionate-pyruvate transaminase: 126917054; alanine-glyoxylate transaminase / serine-glyoxylate transaminase / serine-pyruvate transaminase: Agxt.
6) Glycine => L-Serine. 5,10-Methylenetetrahydrofolate + Glycine + H2O <=> Tetrahydrofolate + L-Serine (R00945, EC 2.1.2.1). Catalysed by glycine hydroxymethyltransferase: Shmt (126917462).
7) L-Serine + Glyoxylate <=> Hydroxypyruvate + Glycine (R00588, EC 2.6.1.45). Catalysed by alanine-glyoxylate transaminase / serine-glyoxylate transaminase / serine-pyruvate transaminase: Agxt.
8) Hydroxypyruvate => D-Glycerate. Reaction R01388 or R01392. No gene is listed for this step.
9) D-Glycerate => 3-Phospho-D-glycerate. Reaction R01514. No gene is listed for this step.
10) From the product of step 7: Glycine => Ammonia. Reaction R01221 (126925476, 126921133, 126923192, ppl), as in step 4 of reaction sequence 5.

Further reactions
- Crotonoyl-CoA <=> (S)-3-Hydroxybutanoyl-CoA. (S)-3-Hydroxybutanoyl-CoA <=> Crotonoyl-CoA + H2O (R03026, EC 4.2.1.17). Catalysed by enoyl-CoA hydratase: Echs1.
- Acetoacetyl-CoA <=> Acetyl-CoA. 2 Acetyl-CoA <=> CoA + Acetoacetyl-CoA (R00238, EC 2.3.1.9). Catalysed by acetyl-CoA C-acetyltransferase: Acat2 (126918987), Acat1 (126919244).
- Pyruvate => Oxaloacetate. ATP + Pyruvate + HCO3- <=> ADP + Orthophosphate + Oxaloacetate (R00344, EC 6.4.1.1). Catalysed by pyruvate carboxylase: PCB (126922358).
- D-Glycerate => 2-Phospho-D-glycerate. D-Glycerate + ATP <=> 2-Phospho-D-glycerate + ADP (R08572, EC 2.7.1.165). Catalysed by glycerate 2-kinase: 126916598, 126920479.
- Oxaloacetate <=> L-Aspartate. L-Aspartate + 2-Oxoglutarate <=> Oxaloacetate + L-Glutamate (R00355, EC 2.6.1.1). Catalysed by aspartate aminotransferase, cytoplasmic: Got1 (126923820); aspartate aminotransferase, mitochondrial: Got2 (126916371).
- Pyruvate <=> L-Alanine. L-Alanine + 2-Oxoglutarate <=> Pyruvate + L-Glutamate (R00258, EC 2.6.1.2). Catalysed by alanine transaminase: 126925504.
- Acetate => Acetyl-CoA. ATP + Acetate + CoA <=> AMP + Diphosphate + Acetyl-CoA (R00235, EC 6.2.1.1). Catalysed by acetyl-CoA synthetase: AcCoAS (126915668).
- Glycerone => Glycerone phosphate. ATP + Glycerone <=> ADP + Glycerone phosphate (R01011, EC 2.7.1.29). Catalysed by triose/dihydroxyacetone kinase / FAD-AMP lyase (cyclizing): 126916144.
- (S)-Malate <=> Pyruvate + CO2. (S)-Malate + NADP+ <=> Pyruvate + CO2 + NADPH + H+ (R00216, EC 1.1.1.40). Catalysed by malate dehydrogenase (oxaloacetate-decarboxylating)(NADP+): Men (126923884), 126924569.
- D-Ribose 5-phosphate <=> 5-Phospho-alpha-D-ribose 1-diphosphate. ATP + D-Ribose 5-phosphate <=> AMP + 5-Phospho-alpha-D-ribose 1-diphosphate (R01049, EC 2.7.6.1). Catalysed by ribose-phosphate pyrophosphokinase: Prps (126928703).
- 2-Oxoglutarate <=> L-Glutamate. L-Glutamate + NADP+ + H2O <=> 2-Oxoglutarate + Ammonia + NADPH + H+ (R00248, EC 1.4.1.3). Catalysed by glutamate dehydrogenase (NAD(P)+): Gdh (126923116).
- Pyruvate => Acetyl-CoA. Pyruvate + CoA + NAD+ <=> Acetyl-CoA + CO2 + NADH + H+ (R00209, EC 1.2.1.104). Catalysed by pyruvate dehydrogenase E1 component subunit alpha: 126918567, 126920858; pyruvate dehydrogenase E1 component subunit beta: 126915806, Pdhb (126918769); dihydrolipoyl dehydrogenase: 126921133; pyruvate dehydrogenase E2 component (dihydrolipoyllysine-residue acetyltransferase): 126915079, muc (126917252).
- Butanoyl-CoA => Crotonoyl-CoA. Butanoyl-CoA + FAD <=> FADH2 + Crotonoyl-CoA (R01175, EC 1.3.3.6, 1.3.8.1). Catalysed by acyl-CoA oxidase: 126920149, 126923801, 126923802, 126923803, 126924496; butyryl-CoA dehydrogenase: Arc42.
- 2-Oxoglutarate => Succinyl-CoA. 2-Oxoglutarate + CoA + NAD+ <=> Succinyl-CoA + CO2 + NADH + H+ (R08549, EC 1.2.1.105). Catalysed by 2-oxoglutarate dehydrogenase E1 component: 126919926, Nc73EF; dihydrolipoyl dehydrogenase: 126921133; 2-oxoglutarate dehydrogenase E2 component (dihydrolipoamide succinyltransferase): 126922240.
- alpha-D-Glucose 6-phosphate <=> beta-D-Fructose 6-phosphate (R02740, EC 5.3.1.9). Catalysed by glucose-6-phosphate isomerase: Pgi.
- L-Serine => Ammonia + Pyruvate. L-Serine <=> Pyruvate + Ammonia (R00220, EC 4.3.1.19). Catalysed by threonine dehydratase: Srr (126921974).
- Formaldehyde => Formate. S-Formylglutathione + H2O <=> Formate + Glutathione (R00527, EC 3.1.2.12). Catalysed by S-formylglutathione hydrolase: 126920052.
- Formaldehyde => Formate. S-(Hydroxymethyl)glutathione + NAD+ <=> S-Formylglutathione + NADH + H+ (R06983, EC 1.1.1.284). Catalysed by S-(hydroxymethyl)glutathione dehydrogenase / alcohol dehydrogenase: Fdh (126914348).
- D-Glucono-1,5-lactone => D-Gluconic acid. D-Glucono-1,5-lactone + H2O <=> D-Gluconic acid (R01519, EC 3.1.1.17). Catalysed by gluconolactonase: 126925485, 126925486.

This pathway is Carbon metabolism - Bombus affinis (rusty patched bumble bee).
KEGG pathway baff01200
Class: Pathway map

Carbon metabolism is the most basic aspect of life. This map presents an overall view of central carbon metabolism, where the number of carbons is shown for each compound denoted by a circle, excluding a cofactor (CoA, CoM, THF, or THMPT) that is replaced by an asterisk. The map contains carbon utilization pathways of glycolysis (map00010), pentose phosphate pathway (map00030), and citrate cycle (map00020), and six known carbon fixation pathways (map00710 and map00720) as well as some pathways of methane metabolism (map00680). The six carbon fixation pathways are: (1) reductive pentose phosphate cycle (Calvin cycle) in plants and cyanobacteria that perform oxygenic photosynthesis, (2) reductive citrate cycle in photosynthetic green sulfur bacteria and some chemolithoautotrophs, (3) 3-hydroxypropionate bi-cycle in photosynthetic green nonsulfur bacteria, two variants of 4-hydroxybutyrate pathways in Crenarchaeota called (4) hydroxypropionate-hydroxybutyrate cycle and (5) dicarboxylate-hydroxybutyrate cycle, and (6) reductive acetyl-CoA pathway in methanogenic bacteria.

Modules complete in this genome
- Serine biosynthesis, glycerate-3P => serine (M00020)
- Citrate cycle, first carbon oxidation, oxaloacetate => 2-oxoglutarate (M00010)
- Citrate cycle, second carbon oxidation, 2-oxoglutarate => oxaloacetate (M00011)
- Glycolysis, core module involving three-carbon compounds (M00002)
- Pentose phosphate pathway (Pentose phosphate cycle) (M00004)
- PRPP biosynthesis, ribose-5P => PRPP (M00005)
- Pentose phosphate pathway, oxidative phase, glucose-6P => ribulose-5P (M00006)
- Glycolysis (Embden-Meyerhof pathway), glucose => pyruvate (M00001)
- Pentose phosphate pathway, non-oxidative phase, fructose-6P => ribose-5P (M00007)
- Citrate cycle (TCA cycle, Krebs cycle) (M00009)
- Malonate semialdehyde pathway, propanoyl-CoA => acetyl-CoA (M00013)
- Glycine cleavage system (M00621)
- Pyruvate oxidation, pyruvate => acetyl-CoA (M00307)
